Microbial metabolism in diverse environments - Thermocaproicibacter melissae
KEGG pathway tmel01120
Organism: Thermocaproicibacter melissae (Prokaryotes > Bacteria > Clostridia > Thermocaproicibacter)
Derived from the reference map by orthology, which does not show that the pathway is active here.
Class: Pathway map

[Phosphate acetyltransferase-acetate kinase pathway, acetyl-CoA => acetate (module M00579, complete in this genome)]
1) Acetyl-CoA <=> Acetyl phosphate. Acetyl-CoA + Orthophosphate <=> CoA + Acetyl phosphate (R00230, EC 2.3.1.8). Catalysed by phosphate acetyltransferase: pta (NOG13_07195).
2) Acetyl phosphate <=> Acetate. ATP + Acetate <=> ADP + Acetyl phosphate (R00315, EC 2.7.2.1). Catalysed by acetate kinase: NOG13_03580.

[Reductive pentose phosphate cycle (Calvin cycle) (module M00165, partly present)]
1) CO2 + D-Ribulose 1,5-bisphosphate <=> 3-Phospho-D-glycerate. Reaction R00024. No gene is listed for this step.
2) 3-Phospho-D-glycerate <=> 3-Phospho-D-glyceroyl phosphate. ATP + 3-Phospho-D-glycerate <=> ADP + 3-Phospho-D-glyceroyl phosphate (R01512, EC 2.7.2.3). Catalysed by phosphoglycerate kinase: pgk (NOG13_08250).
3) 3-Phospho-D-glyceroyl phosphate <=> D-Glyceraldehyde 3-phosphate. D-Glyceraldehyde 3-phosphate + Orthophosphate + NAD+ <=> 3-Phospho-D-glyceroyl phosphate + NADH + H+ (R01061, EC 1.2.1.12). Catalysed by glyceraldehyde 3-phosphate dehydrogenase (phosphorylating): gap (NOG13_08300).
4) D-Glyceraldehyde 3-phosphate <=> Glycerone phosphate (R01015, EC 5.3.1.1). Catalysed by triosephosphate isomerase (TIM): tpiA (NOG13_08245).
5) D-Glyceraldehyde 3-phosphate + Glycerone phosphate <=> D-Fructose 1,6-bisphosphate. D-Fructose 1,6-bisphosphate <=> Glycerone phosphate + D-Glyceraldehyde 3-phosphate (R01068, EC 4.1.2.13). Catalysed by fructose-bisphosphate aldolase, class II: fba (NOG13_07155).
6) D-Fructose 1,6-bisphosphate <=> D-Fructose 6-phosphate. Reaction R00762. No gene is listed for this step.
7) D-Fructose 6-phosphate + D-Glyceraldehyde 3-phosphate <=> D-Erythrose 4-phosphate + D-Xylulose 5-phosphate (R01067, EC 2.2.1.1). Catalysed by transketolase: NOG13_04410, NOG13_04415.
8) D-Erythrose 4-phosphate + Glycerone phosphate <=> Sedoheptulose 1,7-bisphosphate. Sedoheptulose 1,7-bisphosphate <=> Glycerone phosphate + D-Erythrose 4-phosphate (R01829, EC 4.1.2.13). Catalysed by fructose-bisphosphate aldolase, class II: fba.
9) From the product of step 7: D-Erythrose 4-phosphate + D-Fructose 6-phosphate <=> Sedoheptulose 7-phosphate + D-Glyceraldehyde 3-phosphate. Reaction R08575. No gene is listed for this step.
10) From the product of step 8: Sedoheptulose 1,7-bisphosphate <=> Sedoheptulose 7-phosphate. Reaction R01845. No gene is listed for this step.
11) Sedoheptulose 7-phosphate + D-Glyceraldehyde 3-phosphate <=> D-Ribose 5-phosphate + D-Xylulose 5-phosphate (R01641, EC 2.2.1.1). Catalysed by transketolase: NOG13_04410, NOG13_04415.
12) D-Ribose 5-phosphate <=> D-Ribulose 5-phosphate (R01056, EC 5.3.1.6). Catalysed by ribose 5-phosphate isomerase B: rpiB (NOG13_03510).
13) From the product of step 11: D-Xylulose 5-phosphate <=> D-Ribulose 5-phosphate. D-Ribulose 5-phosphate <=> D-Xylulose 5-phosphate (R01529, EC 5.1.3.1). Catalysed by ribulose-phosphate 3-epimerase: rpe (NOG13_01355).
14) D-Ribulose 5-phosphate <=> D-Ribulose 1,5-bisphosphate. Reaction R01523. No gene is listed for this step.

[Pentose phosphate pathway (Pentose phosphate cycle) (module M00004, partly present)]
1) beta-D-Glucose 6-phosphate <=> D-Glucono-1,5-lactone 6-phosphate. Reaction R02736 or R10907. No gene is listed for this step.
2) D-Glucono-1,5-lactone 6-phosphate <=> 6-Phospho-D-gluconate. Reaction R02035. No gene is listed for this step.
3) 6-Phospho-D-gluconate <=> D-Ribulose 5-phosphate. Reaction R01528 or R10221. No gene is listed for this step.
4) D-Ribulose 5-phosphate <=> D-Xylulose 5-phosphate. Reaction R01529 (rpe), as in step 13 of module M00165.
5) From the product of step 3: D-Ribulose 5-phosphate <=> D-Ribose 5-phosphate. Reaction R01056 (rpiB), as in step 12 of module M00165.
6) D-Ribose 5-phosphate + D-Xylulose 5-phosphate <=> Sedoheptulose 7-phosphate + D-Glyceraldehyde 3-phosphate. Reaction R01641 (NOG13_04410, NOG13_04415), as in step 11 of module M00165.
7) Sedoheptulose 7-phosphate + D-Glyceraldehyde 3-phosphate <=> D-Erythrose 4-phosphate + D-Fructose 6-phosphate. Reaction R08575. No gene is listed for this step.
8) D-Erythrose 4-phosphate + D-Xylulose 5-phosphate <=> D-Fructose 6-phosphate + D-Glyceraldehyde 3-phosphate. Reaction R01067 (NOG13_04410, NOG13_04415), as in step 7 of module M00165.
9) D-Fructose 6-phosphate <=> alpha-D-Glucose 6-phosphate. alpha-D-Glucose 6-phosphate <=> D-Fructose 6-phosphate (R13199, EC 5.3.1.9). Catalysed by glucose-6-phosphate isomerase: NOG13_02720.
10) alpha-D-Glucose 6-phosphate <=> beta-D-Glucose 6-phosphate (R02739, EC 5.3.1.9). Catalysed by glucose-6-phosphate isomerase: NOG13_02720.

[Galacturonate degradation, bacteria, galacturonate => pyruvate + glyceraldehyde-3P (module M00631, partly present)]
1) D-Galacturonate <=> D-Tagaturonate (R01983, EC 5.3.1.12). Catalysed by glucuronate isomerase: uxaC (NOG13_08480).
2) D-Tagaturonate <=> D-Altronate. D-Altronate + NAD+ <=> D-Tagaturonate + NADH + H+ (R02555, EC 1.1.1.58). Catalysed by tagaturonate reductase: NOG13_08470.
3) D-Altronate <=> 2-Dehydro-3-deoxy-D-gluconate. D-Altronate <=> 2-Dehydro-3-deoxy-D-gluconate + H2O (R01540, EC 4.2.1.7). Catalysed by altronate hydrolase: NOG13_08465.
4) 2-Dehydro-3-deoxy-D-gluconate <=> 2-Dehydro-3-deoxy-6-phospho-D-gluconate. ATP + 2-Dehydro-3-deoxy-D-gluconate <=> ADP + 2-Dehydro-3-deoxy-6-phospho-D-gluconate (R01541, EC 2.7.1.45). Catalysed by 2-dehydro-3-deoxygluconokinase: NOG13_05995.
5) 2-Dehydro-3-deoxy-6-phospho-D-gluconate <=> Pyruvate + D-Glyceraldehyde 3-phosphate. Reaction R05605. No gene is listed for this step.

[Further reactions]
* Acetyl-CoA <=> Malonyl-CoA. ATP + Acetyl-CoA + HCO3- <=> ADP + Orthophosphate + Malonyl-CoA (R00742, EC 6.4.1.2). Catalysed by acetyl-CoA carboxylase, biotin carboxylase subunit: accC (NOG13_02975); acetyl-CoA carboxylase carboxyl transferase subunit alpha: NOG13_02985; acetyl-CoA carboxylase carboxyl transferase subunit beta: accD (NOG13_02980); acetyl-CoA carboxylase biotin carboxyl carrier protein: accB (NOG13_02965).
* Fumarate <=> (S)-Malate. (S)-Malate <=> Fumarate + H2O (R01082, EC 4.2.1.2). Catalysed by fumarate hydratase subunit alpha: NOG13_05560; fumarate hydratase subunit beta: NOG13_02425.
* Acetoacetyl-CoA <=> Acetyl-CoA. 2 Acetyl-CoA <=> CoA + Acetoacetyl-CoA (R00238, EC 2.3.1.9). Catalysed by acetyl-CoA C-acetyltransferase: NOG13_02160.
* Acetyl-CoA <=> Pyruvate. 2 Reduced ferredoxin + Acetyl-CoA + CO2 + 2 H+ <=> 2 Oxidized ferredoxin + Pyruvate + CoA (R01196, EC 1.2.7.1). Catalysed by pyruvate-ferredoxin/flavodoxin oxidoreductase: nifJ (NOG13_06345).
* Acetyl-CoA <=> Pyruvate. Pyruvate + CoA + Oxidized flavodoxin <=> Acetyl-CoA + CO2 + Reduced flavodoxin (R10866, EC 1.2.8.1). Catalysed by pyruvate-ferredoxin/flavodoxin oxidoreductase: nifJ.
* Pyruvate <=> Phosphoenolpyruvate. ATP + Pyruvate + Orthophosphate <=> AMP + Phosphoenolpyruvate + Diphosphate (R00206, EC 2.7.9.1). Catalysed by pyruvate, orthophosphate dikinase: ppdK (NOG13_07990).
* 2-Oxoglutarate <=> Isocitrate. Isocitrate + NADP+ <=> 2-Oxoglutarate + CO2 + NADPH + H+ (R00267, EC 1.1.1.42). Catalysed by isocitrate dehydrogenase: NOG13_03560.
* Isocitrate <=> cis-Aconitate. Isocitrate <=> cis-Aconitate + H2O (R01900, EC 4.2.1.3). Catalysed by aconitate hydratase A / 2-methylisocitrate dehydratase: NOG13_03555.
* cis-Aconitate <=> Citrate. Citrate <=> cis-Aconitate + H2O (R01325, EC 4.2.1.3). Catalysed by aconitate hydratase A / 2-methylisocitrate dehydratase: NOG13_03555.
* Oxaloacetate + Acetyl-CoA <=> Citrate. Citrate + CoA <=> Acetyl-CoA + H2O + Oxaloacetate (R00351, EC 2.3.3.5). Catalysed by 2-methylcitrate synthase: NOG13_06960, NOG13_08310.
* Isocitrate <=> Oxalosuccinate. Isocitrate + NADP+ <=> Oxalosuccinate + NADPH + H+ (R01899, EC 1.1.1.42). Catalysed by isocitrate dehydrogenase: NOG13_03560.
* Oxalosuccinate <=> 2-Oxoglutarate. Oxalosuccinate <=> 2-Oxoglutarate + CO2 (R00268, EC 1.1.1.42). Catalysed by isocitrate dehydrogenase: NOG13_03560.
* 2-Oxoglutarate <=> L-Glutamate. L-Glutamate + NADP+ + H2O <=> 2-Oxoglutarate + Ammonia + NADPH + H+ (R00248, EC 1.4.1.13, 1.4.1.4). Catalysed by glutamate dehydrogenase (NADP+): gdhA (NOG13_03340); glutamate synthase (NADPH) small chain: gltA (NOG13_05415).
* Glycine <=> L-Serine. 5,10-Methylenetetrahydrofolate + Glycine + H2O <=> Tetrahydrofolate + L-Serine (R00945, EC 2.1.2.1). Catalysed by glycine hydroxymethyltransferase: NOG13_02445.
* D-Glycerate <=> 2-Phospho-D-glycerate. D-Glycerate + ATP <=> 2-Phospho-D-glycerate + ADP (R08572, EC 2.7.1.165). Catalysed by glycerate 2-kinase: NOG13_09060.
* 2-Phospho-D-glycerate <=> Phosphoenolpyruvate. 2-Phospho-D-glycerate <=> Phosphoenolpyruvate + H2O (R00658, EC 4.2.1.11). Catalysed by enolase 1/2/3: eno (NOG13_00890).
* Phenylacetic acid <=> Phenylacetyl-CoA. ATP + Phenylacetic acid + CoA <=> AMP + Diphosphate + Phenylacetyl-CoA (R02539, EC 6.2.1.30). Catalysed by phenylacetate-CoA ligase: NOG13_00055, NOG13_00070.
* (3S)-3-Hydroxyadipyl-CoA <=> 3-Oxoadipyl-CoA. (3S)-3-Hydroxyadipyl-CoA + NAD+ <=> 3-Oxoadipyl-CoA + NADH + H+ (R06941, EC 1.1.1.157). Catalysed by 3-hydroxybutyryl-CoA dehydrogenase: NOG13_02170.
* Formate + Tetrahydrofolate <=> 10-Formyltetrahydrofolate. Tetrahydrofolate + Formate + ATP <=> ADP + Orthophosphate + 10-Formyltetrahydrofolate (R00943, EC 6.3.4.3). Catalysed by formate--tetrahydrofolate ligase: NOG13_03525.
* 10-Formyltetrahydrofolate <=> 5,10-Methenyltetrahydrofolate. 5,10-Methenyltetrahydrofolate + H2O <=> 10-Formyltetrahydrofolate + H+ (R01655, EC 3.5.4.9). Catalysed by methylenetetrahydrofolate dehydrogenase (NADP+) / methenyltetrahydrofolate cyclohydrolase: folD (NOG13_03300).
* 5,10-Methenyltetrahydrofolate <=> 5,10-Methylenetetrahydrofolate. 5,10-Methylenetetrahydrofolate + NADP+ <=> 5,10-Methenyltetrahydrofolate + NADPH (R01220, EC 1.5.1.5). Catalysed by methylenetetrahydrofolate dehydrogenase (NADP+) / methenyltetrahydrofolate cyclohydrolase: folD.
* 5,10-Methylenetetrahydrofolate <=> 5-Methyltetrahydrofolate. 5-Methyltetrahydrofolate + NAD+ <=> 5,10-Methylenetetrahydrofolate + NADH + H+ (R07168, EC 1.5.1.54). Catalysed by methylenetetrahydrofolate reductase (NADH): metF (NOG13_08845).
* L-Aspartate <=> 4-Phospho-L-aspartate. ATP + L-Aspartate <=> ADP + 4-Phospho-L-aspartate (R00480, EC 2.7.2.4). Catalysed by aspartate kinase: NOG13_08495.
* 4-Phospho-L-aspartate <=> L-Aspartate 4-semialdehyde. L-Aspartate 4-semialdehyde + Orthophosphate + NADP+ <=> 4-Phospho-L-aspartate + NADPH + H+ (R02291, EC 1.2.1.11). Catalysed by aspartate-semialdehyde dehydrogenase: asd (NOG13_03650).
* L-Ribulose 5-phosphate <=> D-Xylulose 5-phosphate (R05850, EC 5.1.3.4). Catalysed by L-ribulose-5-phosphate 4-epimerase: araD (NOG13_08335).
* D-Fructose 6-phosphate <=> D-Fructose 1,6-bisphosphate. ATP + D-Fructose 6-phosphate <=> ADP + D-Fructose 1,6-bisphosphate (R00756, EC 2.7.1.11). Catalysed by 6-phosphofructokinase 1: pfkA (NOG13_08680).
* (Z)-But-2-ene-1,2,3-tricarboxylate <=> (2S,3R)-3-Hydroxybutane-1,2,3-tricarboxylate. (2S,3R)-3-Hydroxybutane-1,2,3-tricarboxylate <=> (Z)-But-2-ene-1,2,3-tricarboxylate + H2O (R04425, EC 4.2.1.99). Catalysed by aconitate hydratase A / 2-methylisocitrate dehydratase: NOG13_03555.
* Pyruvate <=> Phosphoenolpyruvate. ATP + Pyruvate <=> ADP + Phosphoenolpyruvate (R00200, EC 2.7.1.40). Catalysed by pyruvate kinase: pyk (NOG13_05355).
* Pyruvate <=> Acetyl-CoA. Acetyl-CoA + Formate <=> CoA + Pyruvate (R00212, EC 2.3.1.54). Catalysed by formate C-acetyltransferase: pflB (NOG13_07460).
* (S)-3-Hydroxybutanoyl-CoA <=> Acetoacetyl-CoA. (S)-3-Hydroxybutanoyl-CoA + NADP+ <=> Acetoacetyl-CoA + NADPH + H+ (R01976, EC 1.1.1.157). Catalysed by 3-hydroxybutyryl-CoA dehydrogenase: NOG13_02170.
* Oxaloacetate <=> Phosphoenolpyruvate. GTP + Oxaloacetate <=> GDP + Phosphoenolpyruvate + CO2 (R00431, EC 4.1.1.32). Catalysed by phosphoenolpyruvate carboxykinase (GTP): NOG13_00120.
* Oxaloacetate <=> Phosphoenolpyruvate. ITP + Oxaloacetate <=> IDP + Phosphoenolpyruvate + CO2 (R00726, EC 4.1.1.32). Catalysed by phosphoenolpyruvate carboxykinase (GTP): NOG13_00120.
* L-Glutamate <=> L-Glutamine. 2 L-Glutamate + NADP+ <=> L-Glutamine + 2-Oxoglutarate + NADPH + H+ (R00114, EC 1.4.1.13). Catalysed by glutamate synthase (NADPH) small chain: gltA.
* L-Glutamate <=> L-Glutamyl-tRNA(Glu). tRNA(Glu) + L-Glutamate + ATP <=> L-Glutamyl-tRNA(Glu) + Diphosphate + AMP (R05578, EC 6.1.1.17). Catalysed by glutamyl-tRNA synthetase: gltX (NOG13_08655).
* 3-Phospho-D-glycerate <=> 3-Phosphonooxypyruvate. 3-Phospho-D-glycerate + NAD+ <=> 3-Phosphonooxypyruvate + NADH + H+ (R01513, EC 1.1.1.95). Catalysed by D-3-phosphoglycerate dehydrogenase / 2-oxoglutarate reductase: NOG13_00330.
* Glycerone phosphate <=> Methylglyoxal. Glycerone phosphate <=> Methylglyoxal + Orthophosphate (R01016, EC 4.2.3.3). Catalysed by methylglyoxal synthase: NOG13_01280, NOG13_04405.
* D-Ribose 5-phosphate <=> 5-Phospho-alpha-D-ribose 1-diphosphate. ATP + D-Ribose 5-phosphate <=> AMP + 5-Phospho-alpha-D-ribose 1-diphosphate (R01049, EC 2.7.6.1). Catalysed by ribose-phosphate pyrophosphokinase: NOG13_08000.
* Glutaconyl-1-CoA <=> Crotonoyl-CoA. Glutaconyl-1-CoA <=> Crotonoyl-CoA + CO2 (R03028, EC 1.3.8.6, 7.2.4.5). Catalysed by carboxybiotin decarboxylase: NOG13_07215; glutaconyl-CoA/methylmalonyl-CoA decarboxylase subunit gamma: NOG13_02795.
* D-Lysine <=> 6-Amino-2-oxohexanoate. D-Lysine + 2-Oxo acid <=> 6-Amino-2-oxohexanoate + D-Amino acid (R02851, EC 2.6.1.21). Catalysed by D-alanine transaminase: NOG13_05395.
* L-Serine <=> O-Acetyl-L-serine. L-Serine + Acetyl-CoA <=> O-Acetyl-L-serine + CoA (R00586, EC 2.3.1.30). Catalysed by serine O-acetyltransferase: cysE (NOG13_07330).
* Hydrogen sulfide + O-Acetyl-L-serine <=> Acetate + L-Cysteine. O-Acetyl-L-serine + Hydrogen sulfide <=> L-Cysteine + Acetate (R00897, EC 2.5.1.47). Catalysed by cysteine synthase: cysK (NOG13_01230).
* L-Serine <=> 5,10-Methylenetetrahydromethanopterin. L-Serine + 5,6,7,8-Tetrahydromethanopterin <=> 5,10-Methylenetetrahydromethanopterin + Glycine + H2O (R09099, EC 2.1.2.1). Catalysed by glycine hydroxymethyltransferase: NOG13_02445.
* 2-Phospho-D-glycerate <=> 3-Phospho-D-glycerate (R01518, EC 5.4.2.12). Catalysed by 2,3-bisphosphoglycerate-independent phosphoglycerate mutase: gpmI (NOG13_08240).
* alpha-D-Glucose 6-phosphate <=> beta-D-Fructose 6-phosphate (R02740, EC 5.3.1.9). Catalysed by glucose-6-phosphate isomerase: NOG13_02720.
* L-Aspartate 4-semialdehyde <=> (2S,4S)-4-Hydroxy-2,3,4,5-tetrahydrodipicolinate. L-Aspartate 4-semialdehyde + Pyruvate <=> (2S,4S)-4-Hydroxy-2,3,4,5-tetrahydrodipicolinate + H2O (R10147, EC 4.3.3.7). Catalysed by 4-hydroxy-tetrahydrodipicolinate synthase: NOG13_01960, dapA (NOG13_03655).
* Ammonia <=> L-Glutamine. ATP + L-Glutamate + Ammonia <=> ADP + Orthophosphate + L-Glutamine (R00253, EC 6.3.1.2). Catalysed by glutamine synthetase: glnA (NOG13_03345), NOG13_07090.
* 3'-Phosphoadenylyl sulfate <=> Adenylyl sulfate. 3'-Phosphoadenylyl sulfate + H2O <=> Adenylyl sulfate + Orthophosphate (R00508, EC 3.1.3.7). Catalysed by bifunctional oligoribonuclease and PAP phosphatase NrnA: NOG13_01425.
* D-Glucose 1-phosphate <=> UDP-glucose. UTP + D-Glucose 1-phosphate <=> Diphosphate + UDP-glucose (R00289, EC 2.7.7.9). Catalysed by UTP--glucose-1-phosphate uridylyltransferase: galU (NOG13_04825).
* Ethanol <=> Acetaldehyde. Ethanol + NADP+ <=> Acetaldehyde + NADPH + H+ (R00746, EC 1.1.1.2). Catalysed by alcohol dehydrogenase (NADP+): NOG13_00220.
* Ethanol <=> Acetaldehyde. Ethanol + NAD+ <=> Acetaldehyde + NADH + H+ (R00754, EC 1.1.1.1). Catalysed by alcohol dehydrogenase: NOG13_06500.
* D-Fructose 1-phosphate <=> Glycerone phosphate. D-Fructose 1-phosphate <=> Glycerone phosphate + D-Glyceraldehyde (R02568, EC 4.1.2.13). Catalysed by fructose-bisphosphate aldolase, class II: fba.
* alpha-D-Glucose <=> beta-D-Glucose (R01602, EC 5.1.3.3). Catalysed by aldose 1-epimerase: NOG13_05060.
* beta-D-Glucose <=> beta-D-Glucose 6-phosphate. ATP + beta-D-Glucose <=> ADP + beta-D-Glucose 6-phosphate (R01600, EC 2.7.1.2). Catalysed by glucokinase: NOG13_05065.
* alpha-D-Glucose <=> alpha-D-Glucose 6-phosphate. ATP + alpha-D-Glucose <=> ADP + alpha-D-Glucose 6-phosphate (R01786, EC 2.7.1.2). Catalysed by glucokinase: NOG13_05065.
* D-Glucose 1-phosphate <=> alpha-D-Glucose 6-phosphate (R00959, EC 5.4.2.2). Catalysed by phosphoglucomutase: NOG13_01485.
* Butanoyl-CoA <=> Crotonoyl-CoA. Butanoyl-CoA + FAD <=> FADH2 + Crotonoyl-CoA (R01175, EC 1.3.8.1). Catalysed by butyryl-CoA dehydrogenase: NOG13_02175.
* D-Glucuronate <=> D-Fructuronate (R01482, EC 5.3.1.12). Catalysed by glucuronate isomerase: uxaC.
* L-Homoserine <=> O-Phospho-L-homoserine. ATP + L-Homoserine <=> ADP + O-Phospho-L-homoserine (R01771, EC 2.7.1.39). Catalysed by homoserine kinase: thrB (NOG13_08500).
* O-Phospho-L-homoserine <=> L-Threonine. O-Phospho-L-homoserine + H2O <=> L-Threonine + Orthophosphate (R01466, EC 4.2.3.1). Catalysed by threonine synthase: thrC (NOG13_02830).
* L-Homoserine <=> L-Aspartate 4-semialdehyde. L-Homoserine + NAD+ <=> L-Aspartate 4-semialdehyde + NADH + H+ (R01773, EC 1.1.1.3). Catalysed by homoserine dehydrogenase: NOG13_08505.
* L-Homoserine <=> L-Aspartate 4-semialdehyde. L-Homoserine + NADP+ <=> L-Aspartate 4-semialdehyde + NADPH + H+ (R01775, EC 1.1.1.3). Catalysed by homoserine dehydrogenase: NOG13_08505.
* L-Homoserine <=> O-Succinyl-L-homoserine. Succinyl-CoA + L-Homoserine <=> CoA + O-Succinyl-L-homoserine (R01777, EC 2.3.1.46). Catalysed by homoserine O-succinyltransferase/O-acetyltransferase: metA (NOG13_08120).
* (S)-Lactate <=> Pyruvate. (S)-Lactate + NAD+ <=> Pyruvate + NADH + H+ (R00703, EC 1.1.1.27). Catalysed by L-lactate dehydrogenase: NOG13_00370, NOG13_05895.
* D-Mannonate <=> D-Fructuronate. D-Mannonate + NAD+ <=> D-Fructuronate + NADH + H+ (R02454, EC 1.1.1.57). Catalysed by fructuronate reductase: NOG13_06005.
* 6-Hydroxyhexanoic acid <=> Adipate semialdehyde. 6-Hydroxyhexanoic acid + NADP+ <=> Adipate semialdehyde + NADPH + H+ (R05231, EC 1.1.1.2). Catalysed by alcohol dehydrogenase (NADP+): NOG13_00220.
* N-Succinyl-LL-2,6-diaminoheptanedioate <=> LL-2,6-Diaminoheptanedioate. N-Succinyl-LL-2,6-diaminoheptanedioate + H2O <=> Succinate + LL-2,6-Diaminoheptanedioate (R02734, EC 3.5.1.18). Catalysed by succinyl-diaminopimelate desuccinylase: pepV (NOG13_05760).
* LL-2,6-Diaminoheptanedioate <=> meso-2,6-Diaminoheptanedioate (R02735, EC 5.1.1.7). Catalysed by diaminopimelate epimerase: dapF (NOG13_03355).
* meso-2,6-Diaminoheptanedioate <=> L-Lysine. meso-2,6-Diaminoheptanedioate <=> L-Lysine + CO2 (R00451, EC 4.1.1.20). Catalysed by diaminopimelate decarboxylase: NOG13_07765.
* L-Fuculose 1-phosphate <=> (S)-Lactaldehyde + Glycerone phosphate. L-Fuculose 1-phosphate <=> Glycerone phosphate + (S)-Lactaldehyde (R02262, EC 4.1.2.17). Catalysed by L-fuculose-phosphate aldolase: NOG13_00035.
* D-Allose 6-phosphate <=> D-Allulose 6-phosphate (R09030, EC 5.3.1.6). Catalysed by ribose 5-phosphate isomerase B: rpiB.
* O-Phospho-L-serine <=> 3-Phosphonooxypyruvate. O-Phospho-L-serine + 2-Oxoglutarate <=> 3-Phosphonooxypyruvate + L-Glutamate (R04173, EC 2.6.1.52). Catalysed by phosphoserine aminotransferase: serC (NOG13_00325).
* 2,3,4,5-Tetrahydrodipicolinate <=> (2S,4S)-4-Hydroxy-2,3,4,5-tetrahydrodipicolinate. 2,3,4,5-Tetrahydrodipicolinate + NAD+ + H2O <=> (2S,4S)-4-Hydroxy-2,3,4,5-tetrahydrodipicolinate + NADH + H+ (R04198, EC 1.17.1.8). Catalysed by 4-hydroxy-tetrahydrodipicolinate reductase: dapB (NOG13_03660).
* 2,3,4,5-Tetrahydrodipicolinate <=> (2S,4S)-4-Hydroxy-2,3,4,5-tetrahydrodipicolinate. 2,3,4,5-Tetrahydrodipicolinate + NADP+ + H2O <=> (2S,4S)-4-Hydroxy-2,3,4,5-tetrahydrodipicolinate + NADPH + H+ (R04199, EC 1.17.1.8). Catalysed by 4-hydroxy-tetrahydrodipicolinate reductase: dapB.
* N-Succinyl-LL-2,6-diaminoheptanedioate <=> N-Succinyl-2-L-amino-6-oxoheptanedioate. N-Succinyl-LL-2,6-diaminoheptanedioate + 2-Oxoglutarate <=> N-Succinyl-2-L-amino-6-oxoheptanedioate + L-Glutamate (R04475, EC 2.6.1.17). Catalysed by acetylornithine/N-succinyldiaminopimelate aminotransferase: NOG13_07615.
* trans-3-Chloro-2-propene-1-ol <=> trans-3-Chloroallyl aldehyde. trans-3-Chloro-2-propene-1-ol + NAD+ <=> trans-3-Chloroallyl aldehyde + NADH + H+ (R05233, EC 1.1.1.1). Catalysed by alcohol dehydrogenase: NOG13_06500.
* cis-3-Chloro-2-propene-1-ol <=> cis-3-Chloroallyl aldehyde. cis-3-Chloro-2-propene-1-ol + NAD+ <=> cis-3-Chloroallyl aldehyde + NADH + H+ (R05234, EC 1.1.1.1). Catalysed by alcohol dehydrogenase: NOG13_06500.
* Phenylpropanoate <=> trans-Cinnamate. Phenylpropanoate + NAD+ <=> trans-Cinnamate + NADH + H+ (R02252, EC 1.3.1.31). Catalysed by 2-enoate reductase: NOG13_01985.
* Lactoyl-CoA <=> (S)-Lactate. Lactoyl-CoA + Acetate <=> (S)-Lactate + Acetyl-CoA (R05508, EC 2.8.3.1). Catalysed by propionate CoA-transferase: NOG13_04920.
* D-Mannonate <=> 2-Dehydro-3-deoxy-D-gluconate. D-Mannonate <=> 2-Dehydro-3-deoxy-D-gluconate + H2O (R05606, EC 4.2.1.8). Catalysed by mannonate dehydratase: uxuA (NOG13_06010).
* 1-Hydroxymethylnaphthalene <=> 1-Naphthaldehyde. 1-Hydroxymethylnaphthalene + NAD+ <=> 1-Naphthaldehyde + NADH + H+ (R06917, EC 1.1.1.1). Catalysed by alcohol dehydrogenase: NOG13_06500.
* (2-Naphthyl)methanol <=> 2-Naphthaldehyde. (2-Naphthyl)methanol + NAD+ <=> 2-Naphthaldehyde + NADH + H+ (R06927, EC 1.1.1.1). Catalysed by alcohol dehydrogenase: NOG13_06500.

[Other genes on the map]
* kduI (NOG13_05990): 5-dehydro-4-deoxy-D-glucuronate isomerase [K01815; EC 5.3.1.17]
* NOG13_01920: RbsD/FucU family protein [K02431; EC 5.1.3.29]

[Modules complete in this genome]
* Phosphate acetyltransferase-acetate kinase pathway, acetyl-CoA => acetate (M00579)

[Related pathways]
* Glycolysis / Gluconeogenesis; Citrate cycle (TCA cycle); Pentose phosphate pathway; Fructose and mannose metabolism; Ascorbate and aldarate metabolism; Purine metabolism; Glycine, serine and threonine metabolism; Lysine biosynthesis; Lysine degradation; Tyrosine metabolism; Phenylalanine metabolism; Benzoate degradation; Phosphonate and phosphinate metabolism; Pyruvate metabolism; Chloroalkane and chloroalkene degradation; Naphthalene degradation; Glyoxylate and dicarboxylate metabolism; Methane metabolism; Carbon fixation by Calvin cycle; Other carbon fixation pathways; Vitamin B6 metabolism; Nicotinate and nicotinamide metabolism; Nitrogen metabolism; Sulfur metabolism
